One subsystem of C_symbiosum (DriesClose/Validation-PaRMMoSaHN), a genome-scale metabolic model of an organism or community that the file does not name: 26 reactions and 6 genes.

1. Glycerol:NAD+ oxidoreductase, EC 1.1.1.1
   NAD + Glycerol ⇌ H+ + NADH + D-Glyceraldehyde  (cytosol)
   Genes: NOEMGP_00940 or NOEMGP_11310 or NOEMGP_12930

2. Glycerol:NADP+ oxidoreductase, EC 1.1.1.21, 1.1.1.139
   NADP + Glycerol ⇌ H+ + NADPH + D-Glyceraldehyde  (cytosol)
   Genes: NOEMGP_00940 or NOEMGP_01005 or NOEMGP_01010 or NOEMGP_06640

3. Xylitol:NADP+ oxidoreductase, EC 1.1.1.21, 1.1.1.139
   NADP + Xylitol ⇌ H+ + NADPH + Xylose  (cytosol)
   Genes: NOEMGP_00940

4. L-Arabitol:NAD+ 1-oxidoreductase, EC 1.1.1.21, 1.1.1.139
   NAD + L-Lyxitol ⇌ H+ + NADH + L-Arabinose  (cytosol)
   Genes: NOEMGP_00940

5. L-Arabitol:NADP+ 1-oxidoreductase, EC 1.1.1.21, 1.1.1.139
   NADP + L-Lyxitol ⇌ H+ + NADPH + L-Arabinose  (cytosol)
   Genes: NOEMGP_00940

6. D-Glucitol:NADP+ 1-oxidoreductase, EC 1.1.1.21, 1.1.1.139
   NADP + Sorbitol ⇌ H+ + D-Glucose + NADPH  (cytosol)
   Genes: NOEMGP_00940

7. Propane-1,2-diol:NAD+ 1-oxidoreductase, EC 1.1.1.21, 1.1.1.139
   NADP + 1,2-Propanediol ⇌ H+ + NADPH + Lactaldehyde  (cytosol)
   Genes: NOEMGP_00940

8. Lactaldehyde:NAD+ 1-oxidoreductase, EC 1.1.1.21, 1.1.1.139
   NAD + Lactaldehyde ⇌ H+ + NADH + 2-Oxopropanal  (cytosol)
   Genes: NOEMGP_00940

9. (R)-Lactaldehyde:NAD+ oxidoreductase, EC 1.1.1.21, 1.1.1.139
   NAD + D-Lactaldehyde ⇌ H+ + NADH + 2-Oxopropanal  (cytosol)

10. Lactaldehyde:NAD+ 1-oxidoreductase, EC 1.1.1.21, 1.1.1.139
   NAD + L-Lactaldehyde ⇌ H+ + NADH + 2-Oxopropanal  (cytosol)
   Genes: NOEMGP_00940

11. Alditol:NAD+ 1-oxidoreductase, EC 1.1.1.21, 1.1.1.139
   NAD + Alditol ⇌ H+ + NADH + Aldose  (cytosol)
   Genes: NOEMGP_00940

12. Alditol:NADP+ 1-oxidoreductase, EC 1.1.1.21, 1.1.1.139
   NADP + Alditol ⇌ H+ + NADPH + Aldose  (cytosol)
   Genes: NOEMGP_00940

13. galactitol:NAD+ 1-oxidoreductase, EC 1.1.1.21, 1.1.1.139
   H+ + NADH + Galactose ⇌ NAD + Dulcose  (cytosol)
   Genes: NOEMGP_00940

14. galactitol:NADP+ 1-oxidoreductase, EC 1.1.1.21, 1.1.1.139
   H+ + NADPH + Galactose ⇌ NADP + Dulcose  (cytosol)
   Genes: NOEMGP_00940

15. galactitol:NAD+ 1-oxidoreductase, EC 1.1.1.21, 1.1.1.139
   H+ + NADH + beta D-Galactose ⇌ NAD + Dulcose  (cytosol)
   Genes: NOEMGP_00940

16. galactitol:NAD+ 1-oxidoreductase, EC 1.1.1.21, 1.1.1.139
   H+ + NADH + alpha-D-Galactose ⇌ NAD + Dulcose  (cytosol)
   Genes: NOEMGP_00940

17. galactitol:NADP+ 1-oxidoreductase, EC 1.1.1.21, 1.1.1.139
   H+ + NADPH + beta D-Galactose ⇌ NADP + Dulcose  (cytosol)
   Genes: NOEMGP_00940

18. galactitol:NADP+ 1-oxidoreductase, EC 1.1.1.21, 1.1.1.139
   H+ + NADPH + alpha-D-Galactose ⇌ NADP + Dulcose  (cytosol)
   Genes: NOEMGP_00940

19. xylitol:NADP+ oxidoreductase, EC 1.1.1.21, 1.1.1.139
   NADP + Xylitol ⇌ H+ + NADPH + alpha-D-Xylose  (cytosol)
   Genes: NOEMGP_00940

20. xylitol:NADP+ oxidoreductase, EC 1.1.1.21, 1.1.1.139
   NADP + Xylitol ⇌ H+ + NADPH + beta-D-Xylose  (cytosol)
   Genes: NOEMGP_00940

21. L-Arabitol:NAD+ 1-oxidoreductase, EC 1.1.1.21, 1.1.1.139
   NAD + L-Lyxitol ⇌ H+ + NADH + beta-L-Arabinose  (cytosol)
   Genes: NOEMGP_00940

22. L-Arabitol:NADP+ 1-oxidoreductase, EC 1.1.1.21, 1.1.1.139
   NADP + L-Lyxitol ⇌ H+ + NADPH + beta-L-Arabinose  (cytosol)
   Genes: NOEMGP_00940

23. L-Arabitol:NAD+ 1-oxidoreductase, EC 1.1.1.21, 1.1.1.139
   NAD + L-Lyxitol ⇌ H+ + NADH + alpha-L-Arabinose  (cytosol)
   Genes: NOEMGP_00940

24. L-Arabitol:NADP+ 1-oxidoreductase, EC 1.1.1.21, 1.1.1.139
   NADP + L-Lyxitol ⇌ H+ + NADPH + alpha-L-Arabinose  (cytosol)
   Genes: NOEMGP_00940

25. Propane-1,2-diol:NAD+ 1-oxidoreductase, EC 1.1.1.21, 1.1.1.139
   NADP + (2S)-propane-1,2-diol ⇌ H+ + NADPH + L-Lactaldehyde  (cytosol)
   Genes: NOEMGP_00940

26. Propane-1,2-diol:NAD+ 1-oxidoreductase, EC 1.1.1.21, 1.1.1.139
   NADP + (R)-1,2-Propanediol ⇌ H+ + NADPH + D-Lactaldehyde  (cytosol)
   Genes: NOEMGP_00940

Subsystem: D-galactose degradation IV